Biosynthesis of secondary metabolites - Anaeromyxobacter dehalogenans 2CP-C (part 3 of 3)
KEGG pathway ade01110
Organism: Anaeromyxobacter dehalogenans 2CP-C (Prokaryotes > Bacteria > Myxococcota > Anaeromyxobacter)
Derived from the reference map by orthology, which does not show that the pathway is active here.

Other genes on the map:
  Adeh_0171: N-acetyl-gamma-glutamyl-phosphate reductase [K05829; EC 1.2.1.103, 1.2.1.106]

Modules complete in this genome:
  Valine/isoleucine biosynthesis, pyruvate => valine / 2-oxobutanoate => isoleucine (M00019)
  Cysteine biosynthesis, serine => cysteine (M00021)
  Tryptophan biosynthesis, chorismate => tryptophan (M00023)
  Glyoxylate cycle (M00012)
  Pantothenate biosynthesis, valine/L-aspartate => pantothenate (M00119)
  Threonine biosynthesis, aspartate => homoserine => threonine (M00018)
  Heme biosynthesis, plants and bacteria, glutamate => heme (M00121)
  Trehalose biosynthesis, D-glucose-1P => trehalose (M00565)
  Leucine biosynthesis, 2-oxoisovalerate => 2-oxoisocaproate (M00432)
  Siroheme biosynthesis, glutamyl-tRNA => siroheme (M00846)
  dTDP-L-Rha biosynthesis, Glc-1P => dTDP-L-Rha (M00793)
